One subsystem of Gut microbiome atlas model msp_0392, a genome-scale metabolic model of Firmicutes bacterium CAG:238 (metagenomic species pangenome msp_0392): 3 reactions.
The model file names no subsystems; reactions are grouped by the subsystem or pathway that their identifiers have in BiGG, VMH, KEGG or MetaCyc, so a group may be only a fragment of its pathway.

reaction | equation | compartment | EC | gene rule | PMID
D-Fructose-6-phosphate D-erythrose-4-phosphate-lyase | Phosphate + H+ + D-fructose-6-phosphate => H2O + Acetylphosphate + D-Erythrose4-phosphate | cytosol | 4.1.2.9, 4.1.2.22 | - | -
D-Fructose 6-phosphate:D-glyceraldehyde-3-phosphate glycolaldehyde | D-fructose-6-phosphate + Glyceraldehyde3-phosphate <=> D-Xylulose5-phosphate + D-Erythrose4-phosphate | cytosol | 2.2.1.1 | - | -
Sedoheptulose 1,7-bisphosphate D-glyceraldehyde-3-phosphate-lyase | Sedoheptulose 1,7-bisphosphate <=> Glycerone-phosphate + D-Erythrose4-phosphate | cytosol | 4.1.2.13 | - | -

Subsystem: Carbon fixation in photosynthetic organisms